Alanine, aspartate and glutamate metabolism in Leptospira borgpetersenii serovar Hardjo-bovis str. L550
Subsystem of KBase model GCF_000013945.1, a genome-scale metabolic model of Leptospira borgpetersenii serovar Hardjo-bovis str. L550. It holds 9 reactions and 12 genes.
The model file names no subsystems; reactions are grouped by the subsystem or pathway that their identifiers have in BiGG, VMH, KEGG or MetaCyc, so a group may be only a fragment of its pathway.

- H2O + O2 + L-Aspartate -> NH3 + H2O2 + Oxaloacetate in the cytosol. L-Aspartic acid:oxygen oxidoreductase (deaminating) (EC 1.4.3.16, 1.4.3.2), encoded by LBL_RS10670.
- 2-Oxoglutarate + L-Aspartate <-> L-Glutamate + Oxaloacetate in the cytosol. L-Aspartate:2-oxoglutarate aminotransferase (EC 2.6.1.1), encoded by LBL_RS07955 and LBL_RS06910 and LBL_RS04525 and LBL_RS07840 and LBL_RS11095.
- L-Glutamine + D-fructose-6-phosphate <-> L-Glutamate + D-Glucosamine phosphate in the cytosol. L-glutamine:D-fructose-6-phosphate isomerase (deaminating) (EC 2.6.1.16), encoded by LBL_RS15080.
- ATP + NH3 + L-Glutamate -> ADP + Phosphate + L-Glutamine + H+ in the cytosol. L-Glutamate:ammonia ligase (ADP-forming) (EC 6.3.1.2), encoded by LBL_RS11035.
- H2O + L-Glutamine -> NH3 + L-Glutamate in the cytosol. L-Glutamine amidohydrolase (EC 3.5.1.2, 3.5.1.38, 6.3.5.4), encoded by LBL_RS05285.
- NADP + 2 L-Glutamate <-> NADPH + 2-Oxoglutarate + L-Glutamine + H+ in the cytosol. L-Glutamate:NADP+ oxidoreductase (transaminating) (EC 1.4.1.13), encoded by LBL_RS12975.
- H2O + ATP + L-Aspartate + L-Glutamine -> PPi + AMP + L-Glutamate + 2 H+ + L-Asparagine in the cytosol. L-aspartate:L-glutamine amido-ligase (AMP-forming) (EC 6.3.5.4), no gene assigned.
- ATP + L-Aspartate + Citrulline <-> PPi + AMP + 2 H+ + L-Argininosuccinate in the cytosol. L-Citrulline:L-aspartate ligase (AMP-forming) (EC 6.3.4.5), encoded by LBL_RS01000.
- L-Argininosuccinate <-> L-Arginine + Fumarate in the cytosol. 2-(Nomega-L-arginino)succinate arginine-lyase (fumarate-forming) (EC 4.3.2.1), encoded by LBL_RS07590.

Genes: LBL_RS10670, LBL_RS07590, LBL_RS15080, LBL_RS11035, LBL_RS05285, LBL_RS07955, LBL_RS06910, LBL_RS04525, LBL_RS07840, LBL_RS11095, LBL_RS01000, LBL_RS12975